gly,ser,thr metabolism in an organism or community that the file does not name
Subsystem of complete metabolite info (LewisLabUCSD/celegans_reconciliation), a genome-scale metabolic model of an organism or community that the file does not name. It holds 23 reactions and 13 genes.

reaction | equation | compartment | EC | gene rule | PMID
THRA_m: Threonine aldolase | L-threonine [nucleus] <=> glycine [cytosol] + acetaldehyde [mitochondrion] | several | 4.1.2.5 | R102.4 | -
THRA2i_m: L-allo-threonine aldolase | L-allo-threonine [mitochondrion] <=> glycine [cytosol] + acetaldehyde [mitochondrion] | several | 4.1.2.5 | R102.4 | -
GCVP_RXN_m: Glycine dehydrogenase (decarboxylating) | glycine [cytosol] + a [glycine-cleavage complex H protein] N6-(lipoyl)lysine [cytosol] => CO2 [extracellular space] + a [glycine-cleavage complex H protein] N6-(aminomethyldihydrolipoyl)lysine [cytosol] | several | 1.4.4.2 | R12C12.1 | -
GCVT_RXN_c: Aminomethyltransferase | tetrahydrofolate [mitochondrion] + a [glycine-cleavage complex H protein] N6-(aminomethyldihydrolipoyl)lysine [cytosol] => ammonia [cytosol] + 5,10-methylene-THF [cytosol] + a [glycine-cleavage complex H protein] N6-(dihydrolipoyl)lysine [nucleus] | several | 2.1.2.10 | F25B4.1 | -
RXN_8629_c | NAD+ [cytosol] + a [glycine-cleavage complex H protein] N6-(dihydrolipoyl)lysine [nucleus] => H+ [mitochondrion] + NADH [extracellular space] + a [glycine-cleavage complex H protein] N6-(lipoyl)lysine [cytosol] | several | 1.8.1.4 | LLC1.3 | -
GCVP_RXN_c: Glycine dehydrogenase (decarboxylating) | glycine [mitochondrion] + a [glycine-cleavage complex H protein] N6-(lipoyl)lysine [cytosol] => CO2 [extracellular space] + a [glycine-cleavage complex H protein] N6-(aminomethyldihydrolipoyl)lysine [cytosol] | several | 1.4.4.2 | R12C12.1 | -
GCVT_RXN_m: Aminomethyltransferase | tetrahydrofolate [mitochondrion] + a [glycine-cleavage complex H protein] N6-(aminomethyldihydrolipoyl)lysine [cytosol] => ammonia [mitochondrion] + 5,10-methylene-THF [cytosol] + a [glycine-cleavage complex H protein] N6-(dihydrolipoyl)lysine [cytosol] | several | 2.1.2.10 | F25B4.1 | -
RXN_8629_m | NAD+ + a [glycine-cleavage complex H protein] N6-(dihydrolipoyl)lysine => H+ + NADH + a [glycine-cleavage complex H protein] N6-(lipoyl)lysine | cytosol | 1.8.1.4 | LLC1.3 | -
GLYAT_m: Glycine C-acetyltransferase | glycine [cytosol] + acetyl-CoA [mitochondrion] <=> 2-amino-3-oxobutanoate [mitochondrion] + H+ [cytosol] + CoA [extracellular space] | several | 2.3.1.29 | T25B9.1 | -
PGCD_c: Phosphoglycerate dehydrogenase | NAD+ [cytosol] + 3-phospho-D-glycerate [cytosol] => 3-phospho-hydroxypyruvate [cytosol] + H+ [mitochondrion] + NADH [extracellular space] | several | 1.1.1.95 | C31C9.2 | -
PSERT_c: Phosphoserine aminotransferase | 2-oxoglutarate [cytosol] + 3-phospho-L-serine [cytosol] <=> 3-phospho-hydroxypyruvate [cytosol] + L-glutamate [extracellular space] | several | 2.6.1.52 | F26H9.5 | -
SARCOX_RXN_c: sarcosine oxidase | H2O [cytosol] + sarcosine [mitochondrion] + oxygen [extracellular space] => hydrogen peroxide [nucleus] + glycine [mitochondrion] + formaldehyde [nucleus] | several | 1.5.3.1 | C15B12.1 | -
SARCOX_RXN_m: sarcosine oxidase | H2O [extracellular space] + sarcosine [mitochondrion] + oxygen [cytosol] => hydrogen peroxide [extracellular space] + glycine [cytosol] + formaldehyde [extracellular space] | several | 1.5.3.1 | C15B12.1 | -
THRD_m: L-threonine 3-dehydrogenase | L-threonine [nucleus] + NAD+ [cytosol] => 2-amino-3-oxobutanoate [mitochondrion] + 2 H+ [cytosol] + NADH [cytosol] | several | 1.1.1.103 | F08F3.4 | -
CITL_c: Citrate lyase | citrate <=> oxaloacetate + acetate | cytosol | 4.1.-.- | C01G10.7 | -
RXN0_5114_m | H2O [extracellular space] + 3-phospho-L-serine [extracellular space] <=> phosphate [mitochondrion] + L-serine [nucleus] | several | 3.1.3.3 | Y62E10A.13 | -
SERINE__PYRUVATE_AMINOTRANSFERASE_RXN_m: serine—pyruvate transaminase | L-serine [nucleus] + pyruvate [mitochondrion] => hydroxypyruvate [cytosol] + L-alanine [extracellular space] | several | 2.6.1.51 | T14D7.1 | -
SERINE_GLYOXYLATE_AMINOTRANSFERASE_RXN_m: serine—glyoxylate transaminase | L-serine [nucleus] + glyoxylate [nucleus] => hydroxypyruvate [cytosol] + glycine [cytosol] | several | 2.6.1.45 | T14D7.1 | -
CITL_m: Citrate lyase | citrate [extracellular space] <=> oxaloacetate [extracellular space] + acetate [mitochondrion] | several | 4.1.-.- | C01G10.7 | -
RXN0_5114_c | H2O + 3-phospho-L-serine <=> phosphate + L-serine | cytosol | 3.1.3.3 | Y62E10A.13 | -
SERINE__PYRUVATE_AMINOTRANSFERASE_RXN_c: serine—pyruvate transaminase | L-serine [cytosol] + pyruvate [cytosol] => hydroxypyruvate [nucleus] + L-alanine [cytosol] | several | 2.6.1.51 | T14D7.1 | -
SERINE_GLYOXYLATE_AMINOTRANSFERASE_RXN_c: serine—glyoxylate transaminase | L-serine [cytosol] + glyoxylate [mitochondrion] => hydroxypyruvate [nucleus] + glycine [mitochondrion] | several | 2.6.1.45 | T14D7.1 | -
RXN909_44_c: L-serine ammonia-lyase | L-serine [cytosol] <=> ammonia [cytosol] + H+ [mitochondrion] + pyruvate [cytosol] | several | 4.3.1.19 | K01C8.1 | -